YL45 (AGStecher/OMM12-Resource): menaquinol-12 biosynthesis
Organism: Turicimonas muris
3 reactions and 1 gene.

- S-Adenosyl-L-methionine + Demethylphylloquinone => H+ + S-Adenosyl-homocysteine + Vitamin K1 in the cytosol. rxn04674 (EC 2.1.1.163), encoded by QQQ98015_1.
- S-Adenosyl-L-methionine + 2-Demethylmenaquinol 8 => H+ + S-Adenosyl-homocysteine + Menaquinol 8 in the cytosol. S-adenosylmethione:2-demthylmenaquinole methyltransferase (menaquinone 8) (EC 2.1.1.163), encoded by QQQ98015_1.
- S-Adenosyl-L-methionine + 2-[(2E,6E,10E,14E,18E)-3,7,11,15,19,23-hexamethyltetracosa-2,6,10,14,18,22-hexaen-1-yl]naphthalene-1,4-diol => H+ + S-Adenosyl-homocysteine + Menaquinol6 in the cytosol. RXN-9220 (EC 2.1.1.163), encoded by QQQ98015_1.